Pathway: Metabolic pathways - Stanieria sp. NIES-3757 (part 6 of 7)
KEGG pathway stan01100
Organism: Stanieria sp. NIES-3757 (Prokaryotes > Bacteria > Cyanobacteriota > Stanieria)
Derived from the reference map by orthology, which does not show that the pathway is active here.

## Further reactions
  Tetrahydrofolate <=> 5,10-Methenyltetrahydrofolate. 5'-Phosphoribosylglycinamide + 5,10-Methenyltetrahydrofolate + H2O <=> 5'-Phosphoribosyl-N-formylglycinamide + Tetrahydrofolate (R04326, EC 2.1.2.2). Catalysed by phosphoribosylglycinamide formyltransferase 1: purN.
  Thiosulfate <=> Sulfite. Thiosulfate + Cyanide ion <=> Sulfite + Thiocyanate (R01931, EC 2.8.1.1). Catalysed by thiosulfate/3-mercaptopyruvate sulfurtransferase: STA3757_32140.
  Sulfate <=> Adenylyl sulfate. ADP + Sulfate <=> Orthophosphate + Adenylyl sulfate (R00530, EC 2.7.7.5). Catalysed by sulfate adenylyltransferase (ADP) / ATP adenylyltransferase: STA3757_28430.
  Adenylyl sulfate <=> P1,P4-Bis(5'-adenosyl)tetraphosphate. Adenylyl sulfate + ATP <=> Sulfate + P1,P4-Bis(5'-adenosyl)tetraphosphate (R01618, EC 2.7.7.53). Catalysed by sulfate adenylyltransferase (ADP) / ATP adenylyltransferase: STA3757_28430.
  Adenosine <=> Adenine. Adenosine + Orthophosphate <=> Adenine + alpha-D-Ribose 1-phosphate (R01561, EC 2.4.2.1). Catalysed by purine-nucleoside/S-methyl-5'-thioadenosine phosphorylase / adenosine deaminase: STA3757_40390.
  AMP <=> Adenine. AMP + Diphosphate <=> Adenine + 5-Phospho-alpha-D-ribose 1-diphosphate (R00190, EC 2.4.2.7). Catalysed by adenine phosphoribosyltransferase: apt (STA3757_12550).
  P1,P4-Bis(5'-adenosyl)tetraphosphate <=> ADP. ADP + ATP <=> Orthophosphate + P1,P4-Bis(5'-adenosyl)tetraphosphate (R00126, EC 2.7.7.53). Catalysed by sulfate adenylyltransferase (ADP) / ATP adenylyltransferase: STA3757_28430.
  ATP <=> 3',5'-Cyclic AMP. ATP <=> 3',5'-Cyclic AMP + Diphosphate (R00089, EC 4.6.1.1). Catalysed by adenylate cyclase: cyaA, STA3757_42830, STA3757_47260.
  dATP <=> dADP. dATP + Pyruvate <=> dADP + Phosphoenolpyruvate (R01138, EC 2.7.1.40). Catalysed by pyruvate kinase: STA3757_10520, STA3757_48220.
  dADP <=> dAMP. ATP + dAMP <=> ADP + dADP (R01547, EC 2.7.4.3). Catalysed by adenylate kinase: adk.
  dAMP <=> Deoxyadenosine. dAMP + H2O <=> Deoxyadenosine + Orthophosphate (R02088, EC 3.1.3.5). Catalysed by 5'/3'-nucleotidase: STA3757_43760, STA3757_48260; 5'-nucleotidase / UDP-sugar diphosphatase: STA3757_28910.
  Cob(I)yrinate a,c diamide <=> Adenosyl cobyrinate a,c diamide. Cob(I)yrinate a,c diamide + ATP <=> Adenosyl cobyrinate a,c diamide + Triphosphate (R05220, EC 2.5.1.17). Catalysed by cob(I)alamin adenosyltransferase: STA3757_00710.
  Phytyl diphosphate <=> Geranylgeranyl diphosphate. Geranylgeranyl diphosphate + 3 H+ + 3 NADPH <=> Phytyl diphosphate + 3 NADP+ (R02063, EC 1.3.1.83). Catalysed by geranylgeranyl diphosphate/geranylgeranyl-bacteriochlorophyllide a reductase: chlP (STA3757_13410).
  1-(5'-Phosphoribosyl)-5-amino-4-imidazolecarboxamide <=> 5-Amino-4-imidazolecarboxyamide. 1-(5'-Phosphoribosyl)-5-amino-4-imidazolecarboxamide + Diphosphate <=> 5-Amino-4-imidazolecarboxyamide + 5-Phospho-alpha-D-ribose 1-diphosphate (R04378, EC 2.4.2.7). Catalysed by adenine phosphoribosyltransferase: apt.
  Dimethylallyl diphosphate <=> tRNA containing 6-isopentenyladenosine. Dimethylallyl diphosphate + tRNA adenine <=> Diphosphate + tRNA containing 6-isopentenyladenosine (R01122, EC 2.5.1.75). Catalysed by tRNA dimethylallyltransferase: STA3757_06620.
  3-Methyl-2-oxobutanoic acid <=> L-Valine. L-Valine + Pyruvate <=> 3-Methyl-2-oxobutanoic acid + L-Alanine (R01215, EC 2.6.1.66). Catalysed by valine--pyruvate aminotransferase: STA3757_45320.
  D-Fructose <=> D-Fructose 6-phosphate. ATP + D-Fructose <=> ADP + D-Fructose 6-phosphate (R00760, EC 2.7.1.4). Catalysed by fructokinase: STA3757_43380.
  D-Fructose 1-phosphate <=> Glycerone phosphate. D-Fructose 1-phosphate <=> Glycerone phosphate + D-Glyceraldehyde (R02568, EC 4.1.2.13). Catalysed by fructose-bisphosphate aldolase, class II: STA3757_44360; fructose-bisphosphate aldolase, class I: STA3757_37340.
  alpha-D-Glucose <=> beta-D-Glucose (R01602, EC 5.1.3.3). Catalysed by aldose 1-epimerase: STA3757_04170.
  beta-D-Glucose <=> beta-D-Glucose 6-phosphate. ATP + beta-D-Glucose <=> ADP + beta-D-Glucose 6-phosphate (R01600, EC 2.7.1.2). Catalysed by glucokinase: STA3757_22400; glucokinase: STA3757_44530.
  beta-D-Glucose <=> beta-D-Glucose 6-phosphate. Polyphosphate + beta-D-Glucose <=> Polyphosphate + beta-D-Glucose 6-phosphate (R02187, EC 2.7.1.63). Catalysed by polyphosphate glucokinase: STA3757_02200.
  CTP <=> CMP. CTP + H2O <=> CMP + Diphosphate (R00515, EC 3.6.1.-). Catalysed by nucleoside triphosphate pyrophosphatase: STA3757_43960.
  CMP <=> Cytidine. CMP + H2O <=> Cytidine + Orthophosphate (R00511, EC 3.1.3.5). Catalysed by 5'/3'-nucleotidase: STA3757_43760, STA3757_48260; 5'-nucleotidase / UDP-sugar diphosphatase: STA3757_28910.
  Cytidine <=> Uridine. Cytidine + H2O <=> Uridine + Ammonia (R01878, EC 3.5.4.5). Catalysed by cytidine deaminase: STA3757_39910.
  Uracil <=> Cytosine. Cytosine + H2O <=> Uracil + Ammonia (R00974, EC 3.5.4.1). Catalysed by cytosine/creatinine deaminase: STA3757_46230.
  CDP <=> CMP. ATP + CMP <=> ADP + CDP (R00512, EC 2.7.4.25). Catalysed by pantoate ligase / CMP/dCMP kinase: STA3757_31830.
  dCTP <=> dUTP. dCTP + H2O <=> dUTP + Ammonia (R02325, EC 3.5.4.13). Catalysed by dCTP deaminase: dcd (STA3757_37960).
  dUDP <=> dUMP. ATP + dUMP <=> ADP + dUDP (R02098, EC 2.7.4.9). Catalysed by dTMP kinase: STA3757_39010.
  L-Serine <=> 5,10-Methylenetetrahydromethanopterin. L-Serine + 5,6,7,8-Tetrahydromethanopterin <=> 5,10-Methylenetetrahydromethanopterin + Glycine + H2O (R09099, EC 2.1.2.1). Catalysed by glycine hydroxymethyltransferase: glyA.
  Uroporphyrinogen I <=> Coproporphyrinogen I. Uroporphyrinogen I <=> Coproporphyrinogen I + 4 CO2 (R04972, EC 4.1.1.37). Catalysed by uroporphyrinogen decarboxylase: STA3757_45230.
  Protoporphyrin <=> Magnesium protoporphyrin. ATP + Protoporphyrin + Magnesium cation + H2O <=> ADP + Orthophosphate + Magnesium protoporphyrin + 2 H+ (R03877, EC 6.6.1.1). Catalysed by magnesium chelatase subunit H: STA3757_18090, STA3757_42640; magnesium chelatase subunit D: STA3757_08260; magnesium chelatase subunit I: chlI (STA3757_33520).
  Magnesium protoporphyrin <=> Magnesium protoporphyrin monomethyl ester. S-Adenosyl-L-methionine + Magnesium protoporphyrin <=> S-Adenosyl-L-homocysteine + Magnesium protoporphyrin monomethyl ester (R04237, EC 2.1.1.11). Catalysed by magnesium-protoporphyrin O-methyltransferase: STA3757_21020.
  Links NADPH + Magnesium protoporphyrin monomethyl ester and NADP+ + Divinylprotochlorophyllide. Magnesium protoporphyrin monomethyl ester + 3 NADPH + 3 H+ + 3 Oxygen <=> Divinylprotochlorophyllide + 3 NADP+ + 5 H2O (R10068, EC 1.14.13.81). Catalysed by magnesium-protoporphyrin IX monomethyl ester (oxidative) cyclase: STA3757_30850, STA3757_37100.
  Protochlorophyllide <=> Chlorophyllide. Chlorophyllide + NADP+ <=> Protochlorophyllide + NADPH + H+ (R03845, EC 1.3.1.33). Catalysed by protochlorophyllide reductase: STA3757_02700.
  Chlorophyllide <=> Chlorophyll a. Chlorophyllide + Phytyl diphosphate <=> Chlorophyll a + Diphosphate (R06284, EC 2.5.1.62). Catalysed by chlorophyll/bacteriochlorophyll a synthase: chlG (STA3757_15840).
  Protochlorophyllide <=> Chlorophyllide. Chlorophyllide + Oxidized ferredoxin + 2 ADP + 2 Orthophosphate <=> Protochlorophyllide + Reduced ferredoxin + 2 ATP + 2 H2O (R06282, EC 1.3.7.7). Catalysed by light-independent protochlorophyllide reductase subunit L: chlL (STA3757_02670); light-independent protochlorophyllide reductase subunit N: STA3757_02650; light-independent protochlorophyllide reductase subunit B: STA3757_43650.
  Divinylprotochlorophyllide <=> Protochlorophyllide. Protochlorophyllide + 2 Oxidized ferredoxin <=> Divinylprotochlorophyllide + 2 Reduced ferredoxin + 2 H+ (R11519, EC 1.3.7.13). Catalysed by 3,8-divinyl protochlorophyllide a 8-vinyl-reductase (ferredoxin): STA3757_21750.
  Heme <=> Heme O. Heme + H2O + trans,trans-Farnesyl diphosphate <=> Heme O + Diphosphate (R07411, EC 2.5.1.141). Catalysed by heme o synthase: ctaB (STA3757_33310).
  Heme O <=> Heme A. Heme O + H2O + 2 Acceptor <=> Heme A + 2 Reduced acceptor (R07412, EC 1.17.99.9). Catalysed by heme a synthase: STA3757_33320.
  Heme <=> Biliverdin. Heme + 6 Reduced ferredoxin + 3 Oxygen + 6 H+ <=> Biliverdin + Fe2+ + CO + 6 Oxidized ferredoxin + 3 H2O (R11579, EC 1.14.15.20). Catalysed by heme oxygenase (biliverdin-producing, ferredoxin): STA3757_16950, STA3757_27750.
  Hydroxyproline <=> L-1-Pyrroline-3-hydroxy-5-carboxylate. Hydroxyproline + NAD+ <=> L-1-Pyrroline-3-hydroxy-5-carboxylate + NADH + H+ (R03291, EC 1.5.1.2). Catalysed by pyrroline-5-carboxylate reductase: STA3757_32880.
  Hydroxyproline <=> L-1-Pyrroline-3-hydroxy-5-carboxylate. Hydroxyproline + NADP+ <=> L-1-Pyrroline-3-hydroxy-5-carboxylate + NADPH + H+ (R03293, EC 1.5.1.2). Catalysed by pyrroline-5-carboxylate reductase: STA3757_32880.
  alpha-D-Ribose 1-phosphate <=> D-Ribose 5-phosphate (R01057, EC 5.4.2.2). Catalysed by phosphoglucomutase: STA3757_19930.
  UMP <=> UTP. UTP + H2O <=> UMP + Diphosphate (R00662, EC 3.6.1.-). Catalysed by nucleoside triphosphate pyrophosphatase: STA3757_43960.
  UMP <=> Uridine. UMP + H2O <=> Uridine + Orthophosphate (R00963, EC 3.1.3.5). Catalysed by 5'/3'-nucleotidase: STA3757_43760, STA3757_48260; 5'-nucleotidase / UDP-sugar diphosphatase: STA3757_28910.
  UMP <=> Uracil. UMP + Diphosphate <=> Uracil + 5-Phospho-alpha-D-ribose 1-diphosphate (R00966, EC 2.4.2.9). Catalysed by uracil phosphoribosyltransferase: STA3757_09860; pyrimidine operon attenuation protein / uracil phosphoribosyltransferase: STA3757_45220.
  Thiamin diphosphate <=> Thiamin monophosphate. Thiamin diphosphate + H2O <=> Thiamin monophosphate + Orthophosphate (R00615, EC 3.6.1.-). Catalysed by ribosome biogenesis GTPase / thiamine phosphate phosphatase: STA3757_14430.
  Thiamin diphosphate <=> Thiamin triphosphate. Thiamin diphosphate + ADP <=> Thiamin triphosphate + AMP (R11319, EC 2.7.4.3). Catalysed by adenylate kinase: adk.
  Inositol 1-phosphate <=> myo-Inositol. Inositol 1-phosphate + H2O <=> myo-Inositol + Orthophosphate (R01185, EC 3.1.3.25). Catalysed by myo-inositol-1(or 4)-monophosphatase: STA3757_08580, STA3757_37050.
  Triacylated phosphatidyl-myo-inositol monomannoside <=> Triacylated phosphatidyl-myo-inositol dimannoside. GDP-D-mannose + Triacylated phosphatidyl-myo-inositol monomannoside <=> GDP + Triacylated phosphatidyl-myo-inositol dimannoside (R12041, EC 2.4.1.346). Catalysed by phosphatidyl-myo-inositol dimannoside synthase: STA3757_47970.
  Phosphatidyl-myo-inositol monomannoside <=> Phosphatidyl-myo-inositol dimannoside. GDP-D-mannose + Phosphatidyl-myo-inositol monomannoside <=> GDP + Phosphatidyl-myo-inositol dimannoside (R12040, EC 2.4.1.346). Catalysed by phosphatidyl-myo-inositol dimannoside synthase: STA3757_47970.
  4-Hydroxybenzaldehyde <=> 4-Cresol. 4-Cresol + 4 Oxidized azurin + H2O <=> 4-Hydroxybenzaldehyde + 4 Reduced azurin + 4 H+ (R02675, EC 1.17.9.1). Catalysed by 4-cresol dehydrogenase (hydroxylating) flavoprotein subunit: STA3757_22280.
  2-Polyprenyl-6-methoxyphenol <=> 2-Polyprenyl-6-methoxy-1,4-benzoquinone. 2-Polyprenyl-6-methoxyphenol + Oxygen <=> 2-Polyprenyl-6-methoxy-1,4-benzoquinone + H2O (R08773, EC 1.14.13.-). Catalysed by 2-octaprenyl-6-methoxyphenol hydroxylase: STA3757_34120.
  Links Ubiquinol and Ubiquinone. 2 Ubiquinol + Oxygen + 4 H+ <=> 2 Ubiquinone + 2 H2O + 4 H+ (R11325, EC 7.1.1.7). Catalysed by cytochrome bd ubiquinol oxidase subunit I: STA3757_25630; cytochrome bd ubiquinol oxidase subunit II: cydB (STA3757_25640).
  L-Aspartate 4-semialdehyde <=> L-Homocysteine. Hydrogen sulfide + L-Aspartate 4-semialdehyde + 2 Reduced ferredoxin + 2 H+ <=> L-Homocysteine + H2O + 2 Oxidized ferredoxin (R12505, EC 2.8.1.16). Catalysed by L-aspartate semialdehyde sulfurtransferase: STA3757_20740; L-aspartate semialdehyde sulfurtransferase ferredoxin: STA3757_44160.
  meso-2,6-Diaminoheptanedioate <=> UDP-N-acetylmuramoyl-L-alanyl-gamma-D-glutamyl-meso-2,6-diaminopimelate. ATP + UDP-N-acetylmuramoyl-L-alanyl-D-glutamate + meso-2,6-Diaminoheptanedioate <=> ADP + Orthophosphate + UDP-N-acetylmuramoyl-L-alanyl-gamma-D-glutamyl-meso-2,6-diaminopimelate (R02788, EC 6.3.2.13). Catalysed by UDP-N-acetylmuramoyl-L-alanyl-D-glutamate--2,6-diaminopimelate ligase: STA3757_41580.
  UDP-N-acetylmuramoyl-L-alanyl-gamma-D-glutamyl-meso-2,6-diaminopimelate <=> UDP-N-acetylmuramoyl-L-alanyl-D-glutamyl-6-carboxy-L-lysyl-D-alanyl-D-alanine. ATP + UDP-N-acetylmuramoyl-L-alanyl-gamma-D-glutamyl-meso-2,6-diaminopimelate + D-Alanyl-D-alanine <=> ADP + Orthophosphate + UDP-N-acetylmuramoyl-L-alanyl-D-glutamyl-6-carboxy-L-lysyl-D-alanyl-D-alanine (R04617, EC 6.3.2.10). Catalysed by UDP-N-acetylmuramoyl-tripeptide--D-alanyl-D-alanine ligase: STA3757_16090.
  UDP-N-acetylmuramoyl-L-alanyl-D-glutamyl-6-carboxy-L-lysyl-D-alanyl-D-alanine <=> Undecaprenyl-diphospho-N-acetylmuramoyl-L-alanyl-D-glutamyl-meso-2,6-diaminopimeloyl-D-alanyl-D-alanine. UDP-N-acetylmuramoyl-L-alanyl-D-glutamyl-6-carboxy-L-lysyl-D-alanyl-D-alanine + di-trans,poly-cis-Undecaprenyl phosphate <=> UMP + Undecaprenyl-diphospho-N-acetylmuramoyl-L-alanyl-D-glutamyl-meso-2,6-diaminopimeloyl-D-alanyl-D-alanine (R05630, EC 2.7.8.13). Catalysed by phospho-N-acetylmuramoyl-pentapeptide-transferase: STA3757_03360.
  Undecaprenyl-diphospho-N-acetylmuramoyl-L-alanyl-D-glutamyl-meso-2,6-diaminopimeloyl-D-alanyl-D-alanine <=> Undecaprenyl-diphospho-N-acetylmuramoyl-(N-acetylglucosamine)-L-alanyl-D-glutamyl-meso-2,6-diaminopimeloyl-D-alanyl-D-alanine. Undecaprenyl-diphospho-N-acetylmuramoyl-L-alanyl-D-glutamyl-meso-2,6-diaminopimeloyl-D-alanyl-D-alanine + UDP-N-acetyl-alpha-D-glucosamine <=> Undecaprenyl-diphospho-N-acetylmuramoyl-(N-acetylglucosamine)-L-alanyl-D-glutamyl-meso-2,6-diaminopimeloyl-D-alanyl-D-alanine + UDP (R05032, EC 2.4.1.227). Catalysed by UDP-N-acetylglucosamine--N-acetylmuramyl-(pentapeptide) pyrophosphoryl-undecaprenol N-acetylglucosamine transferase: STA3757_18650.
  Sucrose <=> D-Glucose 1-phosphate. Sucrose + Orthophosphate <=> D-Fructose + D-Glucose 1-phosphate (R00803, EC 2.4.1.7). Catalysed by sucrose phosphorylase: STA3757_41740.
  alpha,alpha-Trehalose <=> D-Glucose. alpha,alpha-Trehalose + H2O <=> 2 D-Glucose (R00010, EC 3.2.1.28). Catalysed by alpha,alpha-trehalase: STA3757_26540.
  UDP-glucose <=> Sucrose. UDP-glucose + D-Fructose <=> UDP + Sucrose (R00806, EC 2.4.1.13). Catalysed by sucrose synthase: STA3757_10090.
  Cellobiose <=> D-Glucose. Cellobiose + H2O <=> 2 D-Glucose (R00306, EC 3.2.1.21). Catalysed by beta-glucosidase: STA3757_47740; beta-glucosidase: STA3757_07390.
  Cellulose <=> Cellodextrin. Cellulose + H2O <=> Cellulose + Cellodextrin (R11307, EC 3.2.1.4). Catalysed by endoglucanase: STA3757_03080, STA3757_06820, STA3757_25380, STA3757_39390.
  Cellodextrin <=> Cellobiose. Cellodextrin + (n-2) H2O <=> (n-2) D-Glucose + Cellobiose (R02887, EC 3.2.1.21). Catalysed by beta-glucosidase: STA3757_47740; beta-glucosidase: STA3757_07390.
  Cellodextrin <=> Cellobiose (R11308, EC 3.2.1.4). Catalysed by endoglucanase: STA3757_03080, STA3757_06820, STA3757_25380, STA3757_39390.
  beta-D-Glucoside <=> D-Glucose. beta-D-Glucoside + H2O <=> D-Glucose + ROH (R03527, EC 3.2.1.21). Catalysed by beta-glucosidase: STA3757_47740; beta-glucosidase: STA3757_07390.
  Formylanthranilate <=> Anthranilate. Formylanthranilate + H2O <=> Formate + Anthranilate (R00988, EC 3.5.1.9). Catalysed by arylformamidase: STA3757_14190.
  Nicotinate D-ribonucleotide <=> Nicotinate. Nicotinate D-ribonucleotide + Diphosphate + ADP + Orthophosphate <=> Nicotinate + 5-Phospho-alpha-D-ribose 1-diphosphate + ATP + H2O + H+ (R01724, EC 6.3.4.21). Catalysed by nicotinate phosphoribosyltransferase: STA3757_01290.
  Nicotinate D-ribonucleotide <=> Nicotinate D-ribonucleoside. Nicotinate D-ribonucleotide + H2O <=> Nicotinate D-ribonucleoside + Orthophosphate (R03346, EC 3.1.3.5). Catalysed by 5'/3'-nucleotidase: STA3757_43760, STA3757_48260; 5'-nucleotidase / UDP-sugar diphosphatase: STA3757_28910.
  NAD+ <=> NADP+. ATP + NAD+ <=> ADP + NADP+ (R00104, EC 2.7.1.23). Catalysed by NAD+ kinase: STA3757_14460, STA3757_34190.
  NAD+ <=> NADP+. NADPH + NAD+ + H+ <=> NADP+ + NADH + H+ (R13176, EC 7.1.1.1). Catalysed by proton-translocating NAD(P)+ transhydrogenase subunit alpha: pntA (STA3757_34050); proton-translocating NAD(P)+ transhydrogenase subunit beta: STA3757_34060.
  dGDP <=> dGTP. dGTP + Pyruvate <=> dGDP + Phosphoenolpyruvate (R01858, EC 2.7.1.40). Catalysed by pyruvate kinase: STA3757_10520, STA3757_48220.
  dGDP <=> dGMP. ATP + dGMP <=> ADP + dGDP (R02090, EC 2.7.4.8). Catalysed by guanylate kinase: gmk.
  dCDP <=> dCMP. ATP + dCMP <=> ADP + dCDP (R01665, EC 2.7.4.25). Catalysed by pantoate ligase / CMP/dCMP kinase: STA3757_31830.
  2-(alpha-D-Mannosyl)-3-phosphoglycerate <=> 2-O-(alpha-D-Mannosyl)-D-glycerate. 2-(alpha-D-Mannosyl)-3-phosphoglycerate + H2O <=> 2-O-(alpha-D-Mannosyl)-D-glycerate + Orthophosphate (R05790, EC 3.1.3.70). Catalysed by mannosyl-3-phosphoglycerate phosphatase: STA3757_40220.
  L-Alanine <=> Pyruvate. L-Alanine + NAD+ + H2O <=> Pyruvate + Ammonia + NADH + H+ (R00396, EC 1.4.1.1). Catalysed by alanine dehydrogenase: STA3757_16060.
  L-Alanine <=> D-Alanine (R00401, EC 5.1.1.1). Catalysed by alanine racemase: STA3757_37440.
  L-Citrulline <=> L-Arginine. L-Arginine + H2O <=> L-Citrulline + Ammonia (R00552, EC 3.5.3.6). Catalysed by arginine deiminase: arcA (STA3757_07230).
  Indole <=> L-Tryptophan. L-Serine + Indole <=> L-Tryptophan + H2O (R00674, EC 4.2.1.20). Catalysed by tryptophan synthase alpha chain: trpA; tryptophan synthase beta chain: trpB.
  Pyridoxal phosphate <=> Pyridoxamine phosphate. Pyridoxamine phosphate + H2O + Oxygen <=> Pyridoxal phosphate + Ammonia + Hydrogen peroxide (R00277, EC 1.4.3.5). Catalysed by pyridoxamine 5'-phosphate oxidase: STA3757_07420, STA3757_37890, STA3757_43480.
  D-Glucono-1,5-lactone <=> beta-D-Glucose. beta-D-Glucose + NAD+ <=> D-Glucono-1,5-lactone + NADH + H+ (R01520, EC 1.1.1.47). Catalysed by glucose 1-dehydrogenase: STA3757_07280, STA3757_20600.
  D-Glucono-1,5-lactone <=> beta-D-Glucose. beta-D-Glucose + NADP+ <=> D-Glucono-1,5-lactone + NADPH + H+ (R01521, EC 1.1.1.47). Catalysed by glucose 1-dehydrogenase: STA3757_07280, STA3757_20600.
  D-Gluconic acid <=> 6-Phospho-D-gluconate. ATP + D-Gluconic acid <=> ADP + 6-Phospho-D-gluconate (R01737, EC 2.7.1.12). Catalysed by gluconokinase: STA3757_14260.
  O-Phospho-L-serine <=> L-Cysteine. O-Phospho-L-serine + Hydrogen sulfide <=> L-Cysteine + Orthophosphate (R07274, EC 2.5.1.47). Catalysed by cysteine synthase: cysK, STA3757_38500.
  Tryptamine <=> Indole-3-acetaldehyde. Tryptamine + H2O + Oxygen <=> Indole-3-acetaldehyde + Ammonia + Hydrogen peroxide (R02173, EC 1.4.3.4). Catalysed by monoamine oxidase: STA3757_07750.
  dTTP <=> dTMP. dTTP + H2O <=> dTMP + Diphosphate (R11323, EC 3.6.1.-). Catalysed by nucleoside triphosphate pyrophosphatase: STA3757_43960.
  Thymidine <=> dTMP. dTMP + H2O <=> Thymidine + Orthophosphate (R01569, EC 3.1.3.5). Catalysed by 5'/3'-nucleotidase: STA3757_43760, STA3757_48260; 5'-nucleotidase / UDP-sugar diphosphatase: STA3757_28910.
  7,8-Diaminononanoate <=> 8-Amino-7-(carboxyamino)nonanoate. 7,8-Diaminononanoate + CO2 <=> 8-Amino-7-(carboxyamino)nonanoate (R12933, EC 6.3.3.3). Catalysed by dethiobiotin synthetase: bioD.
  Biotin <=> Biotinyl-5'-AMP. ATP + Biotin <=> Diphosphate + Biotinyl-5'-AMP (R01074, EC 6.3.4.15). Catalysed by BirA family transcriptional regulator, biotin operon repressor / biotin---[acetyl-CoA-carboxylase] ligase: birA (STA3757_38930).
  Biotinyl-5'-AMP <=> Holo-[carboxylase]. Biotinyl-5'-AMP + Apo-[carboxylase] <=> AMP + Holo-[carboxylase] (R05145, EC 6.3.4.15). Catalysed by BirA family transcriptional regulator, biotin operon repressor / biotin---[acetyl-CoA-carboxylase] ligase: birA.
  Urea <=> HCO3-. Urea + 2 H2O <=> HCO3- + 2 Ammonia (R13420, EC 3.5.1.5). Catalysed by urease subunit alpha: ureC (STA3757_26640); urease subunit beta: ureB (STA3757_12290); urease subunit gamma: STA3757_12280.
  HCO3- <=> CO2. HCO3- + H+ <=> CO2 + H2O (R10092, EC 4.2.1.1). Catalysed by carbonic anhydrase: STA3757_01890, STA3757_09500, STA3757_35640, STA3757_40520.
  Starch <=> Dextrin. Starch <=> Dextrin + Maltose (R02112, EC 3.2.1.1, 3.2.1.133). Catalysed by alpha-amylase: STA3757_37180; cyclomaltodextrinase / maltogenic alpha-amylase / neopullulanase: STA3757_04800.
  Starch <=> Cyclomaltodextrin (R11260, EC 2.4.1.19). Catalysed by cyclomaltodextrin glucanotransferase: STA3757_12340.
  Cyclomaltodextrin <=> Maltodextrin. Cyclomaltodextrin + H2O <=> Maltodextrin (R03122, EC 3.2.1.54). Catalysed by cyclomaltodextrinase / maltogenic alpha-amylase / neopullulanase: STA3757_04800.
  Maltodextrin <=> Maltose. Maltodextrin + H2O <=> Maltose (R11262, EC 3.2.1.1, 3.2.1.133). Catalysed by alpha-amylase: STA3757_37180; cyclomaltodextrinase / maltogenic alpha-amylase / neopullulanase: STA3757_04800.
  Maltose <=> D-Glucose. Amylose + n D-Glucose <=> n Maltose (R05196, EC 2.4.1.25). Catalysed by 4-alpha-glucanotransferase: STA3757_00010.
  4a-Hydroxytetrahydrobiopterin <=> Dihydrobiopterin. 4a-Hydroxytetrahydrobiopterin <=> Dihydrobiopterin + H2O (R04734, EC 4.2.1.96). Catalysed by 4a-hydroxytetrahydrobiopterin dehydratase: STA3757_07130, STA3757_08400, STA3757_35090.
  L-Ornithine <=> L-Proline. L-Ornithine <=> L-Proline + Ammonia (R00671, EC 4.3.1.12). Catalysed by arginine dihydrolase / ornithine cyclodeaminase: STA3757_13270.
  Naringenin <=> Naringenin 7-O-beta-D-glucoside. Naringenin 7-O-beta-D-glucoside + H2O <=> Naringenin + beta-D-Glucose (R13081, EC 3.2.1.21). Catalysed by beta-glucosidase: STA3757_47740; beta-glucosidase: STA3757_07390.
  Tyramine <=> 4-Hydroxyphenylacetaldehyde. Tyramine + H2O + Oxygen <=> 4-Hydroxyphenylacetaldehyde + Ammonia + Hydrogen peroxide (R02382, EC 1.4.3.4). Catalysed by monoamine oxidase: STA3757_07750.
  (S)-4-Hydroxymandelonitrile <=> Dhurrin. Dhurrin + H2O <=> (S)-4-Hydroxymandelonitrile + beta-D-Glucose (R10035, EC 3.2.1.21). Catalysed by beta-glucosidase: STA3757_47740; beta-glucosidase: STA3757_07390.
  N-Acylsphingosine <=> Glucosylceramide. Glucosylceramide + H2O <=> D-Glucose + N-Acylsphingosine (R01498, EC 3.2.1.45). Catalysed by non-lysosomal glucosylceramidase: STA3757_39000.
  Galactosylceramide <=> Sulfatide. Sulfatide + H2O <=> Galactosylceramide + Sulfate (R04856, EC 3.1.6.1). Catalysed by arylsulfatase: STA3757_28850.
  Reduced FMN <=> Prenylated FMNH2. Dimethylallyl phosphate + Reduced FMN <=> Prenylated FMNH2 + Orthophosphate (R11225, EC 2.5.1.129). Catalysed by flavin prenyltransferase: STA3757_28260.
  S-(Hydroxymethyl)glutathione <=> S-Formylglutathione. S-(Hydroxymethyl)glutathione + NAD+ <=> S-Formylglutathione + NADH + H+ (R06983, EC 1.1.1.284). Catalysed by S-(hydroxymethyl)glutathione dehydrogenase / alcohol dehydrogenase: STA3757_09800.
  S-Formylglutathione <=> Formate. S-Formylglutathione + H2O <=> Formate + Glutathione (R00527, EC 3.1.2.12). Catalysed by S-formylglutathione hydrolase: STA3757_45850.
  Molybdoenzyme molybdenum cofactor <=> Guanylyl molybdenum cofactor. Molybdoenzyme molybdenum cofactor + GTP <=> Guanylyl molybdenum cofactor + Diphosphate (R11581, EC 2.7.7.77). Catalysed by molybdenum cofactor guanylyltransferase: STA3757_11980.
  Dopamine <=> 3,4-Dihydroxyphenylacetaldehyde. Dopamine + H2O + Oxygen <=> 3,4-Dihydroxyphenylacetaldehyde + Ammonia + Hydrogen peroxide (R04300, EC 1.4.3.4). Catalysed by monoamine oxidase: STA3757_07750.
  3-Methoxytyramine <=> 3-Methoxy-4-hydroxyphenylacetaldehyde. 3-Methoxytyramine + H2O + Oxygen <=> 3-Methoxy-4-hydroxyphenylacetaldehyde + Hydrogen peroxide + Ammonia (R04890, EC 1.4.3.4). Catalysed by monoamine oxidase: STA3757_07750.
  5-Oxoproline <=> L-Glutamate. ATP + 5-Oxoproline + 2 H2O <=> ADP + Orthophosphate + L-Glutamate (R00251, EC 3.5.2.9). Catalysed by 5-oxoprolinase (ATP-hydrolysing): STA3757_03710.
  Propanoate <=> Propanoyl-CoA. ATP + Propanoate + CoA <=> AMP + Diphosphate + Propanoyl-CoA (R00925, EC 6.2.1.1). Catalysed by acetyl-CoA synthetase: acsA, STA3757_35910.
  Propanoate <=> Propanoyl phosphate. ATP + Propanoate <=> ADP + Propanoyl phosphate (R01353, EC 2.7.2.1). Catalysed by acetate kinase: STA3757_47860.
  D-Tagatose 6-phosphate <=> D-Tagatose 1,6-bisphosphate. D-Tagatose 6-phosphate + ATP <=> D-Tagatose 1,6-bisphosphate + ADP (R03236, EC 2.7.1.11). Catalysed by ATP-dependent phosphofructokinase / diphosphate-dependent phosphofructokinase: STA3757_16360.
  myo-Inositol 4-phosphate <=> myo-Inositol. myo-Inositol 4-phosphate + H2O <=> myo-Inositol + Orthophosphate (R01186, EC 3.1.3.25). Catalysed by myo-inositol-1(or 4)-monophosphatase: STA3757_08580, STA3757_37050.
  N1-(3-Aminopropyl)agmatine <=> Spermidine. N1-(3-Aminopropyl)agmatine + H2O <=> Spermidine + Urea (R10347, EC 3.5.3.24). Catalysed by N1-aminopropylagmatine ureohydrolase: STA3757_10880.
  5-Hydroxy-N-formylkynurenine <=> 5-Hydroxykynurenine. 5-Hydroxy-N-formylkynurenine + H2O <=> 5-Hydroxykynurenine + Formate (R04911, EC 3.5.1.9). Catalysed by arylformamidase: STA3757_14190.
  L-Noradrenaline <=> 3,4-Dihydroxymandelaldehyde. L-Noradrenaline + H2O + Oxygen <=> 3,4-Dihydroxymandelaldehyde + Ammonia + Hydrogen peroxide (R02532, EC 1.4.3.4). Catalysed by monoamine oxidase: STA3757_07750.
  3,4-Dihydroxymandelaldehyde <=> L-Adrenaline. L-Adrenaline + H2O + Oxygen <=> 3,4-Dihydroxymandelaldehyde + Methylamine + Hydrogen peroxide (R02919, EC 1.4.3.4). Catalysed by monoamine oxidase: STA3757_07750.
  L-Metanephrine <=> 3-Methoxy-4-hydroxyphenylglycolaldehyde. L-Metanephrine + H2O + Oxygen <=> 3-Methoxy-4-hydroxyphenylglycolaldehyde + Hydrogen peroxide + Methylamine (R04894, EC 1.4.3.4). Catalysed by monoamine oxidase: STA3757_07750.
  3,4-Dihydroxymandelaldehyde <=> 3,4-Dihydroxyphenylethyleneglycol. 3,4-Dihydroxyphenylethyleneglycol + NAD+ <=> 3,4-Dihydroxymandelaldehyde + NADH + H+ (R04880, EC 1.1.1.1). Catalysed by S-(hydroxymethyl)glutathione dehydrogenase / alcohol dehydrogenase: STA3757_09800; alcohol dehydrogenase, propanol-preferring: STA3757_04750.
  L-Normetanephrine <=> 3-Methoxy-4-hydroxyphenylglycolaldehyde. L-Normetanephrine + H2O + Oxygen <=> 3-Methoxy-4-hydroxyphenylglycolaldehyde + Ammonia + Hydrogen peroxide (R04893, EC 1.4.3.4). Catalysed by monoamine oxidase: STA3757_07750.
  Creatinine <=> Creatine. Creatinine + H2O <=> Creatine (R01884, EC 3.5.2.10). Catalysed by creatinine amidohydrolase: STA3757_06070.
  Creatinine <=> N-Methylhydantoin. Creatinine + H2O <=> N-Methylhydantoin + Ammonia (R02922, EC 3.5.4.21). Catalysed by cytosine/creatinine deaminase: STA3757_46230.
  N-Methylhydantoin <=> N-Carbamoylsarcosine. ATP + N-Methylhydantoin + 2 H2O <=> ADP + Orthophosphate + N-Carbamoylsarcosine (R03187, EC 3.5.2.14). Catalysed by N-methylhydantoinase B: STA3757_16860.
  L-Glutamate 5-semialdehyde <=> L-Glutamate. L-Glutamate 5-semialdehyde + NAD+ + H2O <=> L-Glutamate + NADH + H+ (R00245, EC 1.2.1.88). Catalysed by RHH-type transcriptional regulator, proline utilization regulon repressor / proline dehydrogenase / delta 1-pyrroline-5-carboxylate dehydrogenase: putA.
  3'-Phosphoadenylyl sulfate <=> Adenylyl sulfate. 3'-Phosphoadenylyl sulfate + H2O <=> Adenylyl sulfate + Orthophosphate (R00508, EC 3.1.3.7). Catalysed by 3'(2'), 5'-bisphosphate nucleotidase: cysQ (STA3757_07690).
  sn-Glycerol 3-phosphate <=> Glycerone phosphate. sn-Glycerol 3-phosphate + NAD+ <=> Glycerone phosphate + NADH + H+ (R00842, EC 1.1.1.94). Catalysed by glycerol-3-phosphate dehydrogenase (NAD(P)+): STA3757_36400.
  sn-Glycerol 3-phosphate <=> Glycerone phosphate. sn-Glycerol 3-phosphate + NADP+ <=> Glycerone phosphate + NADPH + H+ (R00844, EC 1.1.1.94). Catalysed by glycerol-3-phosphate dehydrogenase (NAD(P)+): STA3757_36400.
  sn-Glycerol 3-phosphate <=> Glycerol. ATP + Glycerol <=> ADP + sn-Glycerol 3-phosphate (R00847, EC 2.7.1.30). Catalysed by glycerol kinase: glpK (STA3757_00690).
  sn-Glycerol 3-phosphate <=> Glycerone phosphate. sn-Glycerol 3-phosphate + FAD <=> Glycerone phosphate + FADH2 (R00848, EC 1.1.5.3). Catalysed by glycerol-3-phosphate dehydrogenase: glpD (STA3757_07930).
  sn-Glycerol 3-phosphate <=> 1-Acyl-sn-glycerol 3-phosphate. Acyl phosphate + sn-Glycerol 3-phosphate <=> 1-Acyl-sn-glycerol 3-phosphate + Orthophosphate (R12241, EC 2.3.1.275). Catalysed by acyl phosphate:glycerol-3-phosphate acyltransferase: STA3757_17660.
  1,2-Diacyl-sn-glycerol <=> Phosphatidate. ATP + 1,2-Diacyl-sn-glycerol <=> ADP + Phosphatidate (R02240, EC 2.7.1.107). Catalysed by diacylglycerol kinase (ATP): STA3757_22190.
  1,2-Diacyl-sn-glycerol <=> 3-D-Glucosyl-1,2-diacylglycerol. UDP-glucose + 1,2-Diacyl-sn-glycerol <=> UDP + 3-D-Glucosyl-1,2-diacylglycerol (R02689, EC 2.4.1.315, 2.4.1.336). Catalysed by processive 1,2-diacylglycerol beta-glucosyltransferase: STA3757_07380; 1,2-diacylglycerol 3-beta-glucosyltransferase: STA3757_31540.
